Cardiolipin Biosynthesis CL(i-12:0/i-13:0/i-21:0/a-13:0)[rac] (SMP0382423)

Organism: Homo sapiens
Category: Metabolite Pathway / Metabolic

Description:
Cardiolipin (CL) is an important component of the inner mitochondrial membrane where it constitutes about 20% of the total lipid composition. It is essential for the optimal function of numerous enzymes that are involved in mitochondrial energy metabolism (Wikipedia). Cardiolipin biosynthesis occurs mainly in the mitochondria, but there also exists an alternative synthesis route for CDP-diacylglycerol that takes place in the endoplasmic reticulum. This second route may supplement this pathway. All membrane-localized enzymes are coloured dark green in the image. First, dihydroxyacetone phosphate (or glycerone phosphate) from glycolysis is used by the cytosolic enzyme glycerol-3-phosphate dehydrogenase [NAD(+)] to synthesize sn-glycerol 3-phosphate. Second, the mitochondrial outer membrane enzyme glycerol-3-phosphate acyltransferase esterifies an acyl-group to the sn-1 position of sn-glycerol 3-phosphate to form 1-acyl-sn-glycerol 3-phosphate (lysophosphatidic acid or LPA). Third, the enzyme 1-acyl-sn-glycerol-3-phosphate acyltransferase converts LPA into phosphatidic acid (PA or 1,2-diacyl-sn-glycerol 3-phosphate) by esterifying an acyl-group to the sn-2 position of the glycerol backbone. PA is then transferred to the inner mitochondrial membrane to continue cardiolipin synthesis. Fourth, magnesium-dependent phosphatidate cytidylyltransferase catalyzes the conversion of PA into CDP-diacylglycerol. Fifth, CDP-diacylglycerol--glycerol-3-phosphate 3-phosphatidyltransferase synthesizes phosphatidylglycerophosphate (PGP). Sixth, phosphatidylglycerophosphatase and protein-tyrosine phosphatase dephosphorylates PGP to form phosphatidylglycerol (PG). Last, cardiolipin synthase catalyzes the synthesis of cardiolipin by transferring a phosphatidyl group from a second CDP-diacylglycerol to PG. It requires a divalent metal cation cofactor.

Reactions among these elements:
1. Dihydroxyacetone phosphate + NADH => Glycerol 3-phosphate + NAD; catalyst: Glycerol-3-phosphate dehydrogenase [NAD(+)], cytoplasmic (GPD1)
2. Isododecanoyl-CoA + Glycerol 3-phosphate => Coenzyme A + LysoPA(i-12:0/0:0); catalyst: Glycerol-3-phosphate acyltransferase (GPAM)
3. LysoPA(i-12:0/0:0) + Isotridecanoyl-CoA => PA(i-12:0/i-13:0) + Coenzyme A; catalyst: 1-Acyl-sn-glycerol-3-phosphate acyltransferase epsilon (AGPAT5)
4. Cytidine triphosphate + PA(i-12:0/i-13:0) => Pyrophosphate + CDP-DG(i-12:0/i-13:0); catalyst: Phosphatidate cytidylyltransferase 2 (CDS2)
5. CDP-DG(i-12:0/i-13:0) + Glycerol 3-phosphate => PGP(i-12:0/i-13:0) + Cytidine monophosphate; catalyst: CDP-diacylglycerol--glycerol-3-phosphate 3-phosphatidyltransferase, mitochondrial (PGS1)

Proteins:
Glycerol-3-phosphate dehydrogenase [NAD(+)], cytoplasmic (GPD1, P21695); 1-Acyl-sn-glycerol-3-phosphate acyltransferase epsilon (AGPAT5, Q9NUQ2); Phosphatidate cytidylyltransferase 2 (CDS2, O95674); CDP-diacylglycerol--glycerol-3-phosphate 3-phosphatidyltransferase, mitochondrial (PGS1, Q32NB8); Phosphatidylglycerophosphatase and protein-tyrosine phosphatase 1 (PTPMT1, Q8WUK0); Cardiolipin synthase (CRLS1, Q9UJA2); Glycerol-3-phosphate acyltransferase

Genes in the diagram:
GPAM

Metabolites:
CDP-DG(i-12:0/i-13:0); CDP-DG(i-21:0/a-13:0); Coenzyme A; Cytidine monophosphate; Cytidine triphosphate; Dihydroxyacetone phosphate; Glycerol 3-phosphate; Hydrogen Ion; Isododecanoyl-CoA; Isotridecanoyl-CoA; LysoPA(i-12:0/0:0); NAD; NADH; PA(i-12:0/i-13:0); PG(16:0/16:0); PGP(i-12:0/i-13:0); Phosphate; Pyrophosphate; Water

References:
PMID 16678169, PMID 21173190, PMID 22409430, PMID 16460752, PMID 24549054, PMID 7772607, PMID 14702039, PMID 17974005